Carbohydrates and related molecules in an organism or community that the file does not name
Subsystem of NL_bin_23_pep (JianfengLiu1/Biohydrogen_GEMs_iMeta), a genome-scale metabolic model of an organism or community that the file does not name. It holds 4 reactions and 1 gene.
The model file names no subsystems; reactions are grouped by the subsystem or pathway that their identifiers have in BiGG, VMH, KEGG or MetaCyc, so a group may be only a fragment of its pathway.

- 2 Glyoxylate + H+ → 2 Hydroxy 3 oxopropanoate + CO2 in the cytosol. Glyoxalate carboligase (EC 4.1.1.47), no gene assigned.
- (R)-Glycerate + NAD+ ⇌ 2 Hydroxy 3 oxopropanoate + H+ + NADH in the cytosol. 2 hydroxy 3 oxopropionate reductase  NAD (EC 1.1.1.60), encoded by NL_bin_23_GM001215.
- 2-Methylcitrate ⇌ Methylisocitrate in the cytosol. Methyl cis aconitase, no gene assigned.
- H2O + Salicin 6-phosphate → 2 Hydroxymethyl phenol + D-Glucose 6-phosphate in the cytosol. Salicin 6 phosphate glucohydrolase (EC 3.2.1.86), no gene assigned.